iCce806 (desmondlun/MOST): Oxidative Phosphorylation
Organism: an organism or community that the file does not name
9 reactions and 55 genes.

1. ATP synthase fourteen protons for 3 ATP, EC 3.6.3.14
   ADP [cytosol] + 4 H [extracellular] + Phosphate [cytosol] ⇌ ATP [cytosol] + H2O [cytosol] + 3 H+ [cytosol]
   Genes: (cce_1506 and cce_1508 and cce_1507 and cce_1345 and cce_1511 and cce_1512 and cce_4487 and cce_1503) or (cce_1506 and cce_1508 and cce_1507 and cce_4489 and cce_1511 and cce_1512 and cce_4487 and cce_1503) or (cce_1506 and cce_1508 and cce_1507 and cce_1345 and cce_1511 and cce_4487 and cce_1503 and cce_2813) or (cce_1506 and cce_1508 and cce_1507 and cce_4489 and cce_1511 and cce_4487 and cce_1503 and cce_2813) or (cce_1506 and cce_1508 and cce_1507 and cce_1345 and cce_1511 and cce_1512 and cce_4487 and cce_4488) or (cce_1506 and cce_1508 and cce_1507 and cce_4489 and cce_1511 and cce_1512 and cce_4487 and cce_4488) or (cce_1506 and cce_1508 and cce_1507 and cce_1345 and cce_1511 and cce_4487 and cce_4488 and cce_2813) or (cce_1506 and cce_1508 and cce_1507 and cce_4489 and cce_1511 and cce_4487 and cce_4488 and cce_2813) or (cce_1506 and cce_4483 and cce_1507 and cce_1345 and cce_1511 and cce_1512 and cce_4487 and cce_1503) or (cce_1506 and cce_4483 and cce_1507 and cce_4489 and cce_1511 and cce_1512 and cce_4487 and cce_1503) or (cce_1506 and cce_4483 and cce_1507 and cce_1345 and cce_1511 and cce_4487 and cce_1503 and cce_2813) or (cce_1506 and cce_4483 and cce_1507 and cce_4489 and cce_1511 and cce_4487 and cce_1503 and cce_2813) or (cce_1506 and cce_4483 and cce_1507 and cce_1345 and cce_1511 and cce_1512 and cce_4487 and cce_4488) or (cce_1506 and cce_4483 and cce_1507 and cce_4489 and cce_1511 and cce_1512 and cce_4487 and cce_4488) or (cce_1506 and cce_4483 and cce_1507 and cce_1345 and cce_1511 and cce_4487 and cce_4488 and cce_2813) or (cce_1506 and cce_4483 and cce_1507 and cce_4489 and cce_1511 and cce_4487 and cce_4488 and cce_2813)

2. cytochrome c cytochrom c6 oxidoreductase proton pumping
   2 Cytochrome c6 reduced form FeX [cytosol] + 4 H+ [cytosol] + 0.5 O2 [cytosol] → 2 Cytochrome c6 oxidized form FeX [cytosol] + H2O [cytosol] + 2 H [extracellular]
   Genes: (cce_1975 and cce_1976 and cce_1977 and cce_0589) or (cce_1975 and cce_1976 and cce_1977 and cce_1107)

3. cytochrome c plastocyanine oxidoreductase proton pumping
   4 H+ [cytosol] + 0.5 O2 [cytosol] + 2 Plastocyanin reduced form CuX [cytosol] → H2O [cytosol] + 2 H [extracellular] + 2 Plastocyanin oxidized form CuX [cytosol]
   Genes: cce_1975 and cce_1976 and cce_1977 and cce_0590

4. inorganic_diphosphatase, EC 3.6.1.1
   H2O + Diphosphate → H+ + 2 Phosphate  (cytosol)
   Genes: cce_4329

5. polyphosphate_kinase, EC 2.7.4.1
   ATP + Diphosphate → ADP + Inorganic triphosphate  (cytosol)
   Genes: (cce_2170) or (cce_5174)

6. NADH dehydrogenase proton pumping, EC 1.6.5.3
   5 H+ [cytosol] + Nicotinamide adenine dinucleotide phosphate reduced [cytosol] + Plastoquinone 9 [cytosol] → 4 H [extracellular] + NADP+ [cytosol] + Plastoquinol 9 [cytosol]
   Genes: (cce_1764 and cce_1763 and cce_4717 and cce_2319 and cce_2318 and cce_2317 and cce_2224 and cce_2223 and cce_2222 and cce_2221 and cce_2295 and cce_3522 and cce_1176) or (cce_1764 and cce_1763 and cce_4717 and cce_2319 and cce_2318 and cce_2317 and cce_2224 and cce_2223 and cce_2222 and cce_2221 and cce_0603 and cce_3522 and cce_1176) or (cce_1764 and cce_1763 and cce_4717 and cce_2319 and cce_2318 and cce_2317 and cce_2224 and cce_2223 and cce_2222 and cce_2221 and cce_1692 and cce_3522 and cce_1176) or (cce_1764 and cce_1763 and cce_4717 and cce_2319 and cce_2318 and cce_2317 and cce_2224 and cce_2223 and cce_2222 and cce_2221 and cce_2295 and cce_1690 and cce_1176) or (cce_1764 and cce_1763 and cce_4717 and cce_2319 and cce_2318 and cce_2317 and cce_2224 and cce_2223 and cce_2222 and cce_2221 and cce_0603 and cce_1690 and cce_1176) or (cce_1764 and cce_1763 and cce_4717 and cce_2319 and cce_2318 and cce_2317 and cce_2224 and cce_2223 and cce_2222 and cce_2221 and cce_1692 and cce_1690 and cce_1176) or (cce_1764 and cce_1763 and cce_4717 and cce_2319 and cce_2318 and cce_2317 and cce_2224 and cce_2223 and cce_2222 and cce_2221 and cce_2295 and cce_4299 and cce_1176) or (cce_1764 and cce_1763 and cce_4717 and cce_2319 and cce_2318 and cce_2317 and cce_2224 and cce_2223 and cce_2222 and cce_2221 and cce_0603 and cce_4299 and cce_1176) or (cce_1764 and cce_1763 and cce_4717 and cce_2319 and cce_2318 and cce_2317 and cce_2224 and cce_2223 and cce_2222 and cce_2221 and cce_1692 and cce_4299 and cce_1176) or (cce_1764 and cce_1763 and cce_4717 and cce_2319 and cce_2318 and cce_2317 and cce_2224 and cce_2223 and cce_2222 and cce_2221 and cce_2295 and cce_0604 and cce_1176) or (cce_1764 and cce_1763 and cce_4717 and cce_2319 and cce_2318 and cce_2317 and cce_2224 and cce_2223 and cce_2222 and cce_2221 and cce_0603 and cce_0604 and cce_1176) or (cce_1764 and cce_1763 and cce_4717 and cce_2319 and cce_2318 and cce_2317 and cce_2224 and cce_2223 and cce_2222 and cce_2221 and cce_1692 and cce_0604 and cce_1176) or (cce_1764 and cce_1763 and cce_4717 and cce_2319 and cce_2318 and cce_2317 and cce_2224 and cce_2223 and cce_2222 and cce_2221 and cce_2295 and cce_1693 and cce_1176) or (cce_1764 and cce_1763 and cce_4717 and cce_2319 and cce_2318 and cce_2317 and cce_2224 and cce_2223 and cce_2222 and cce_2221 and cce_0603 and cce_1693 and cce_1176) or (cce_1764 and cce_1763 and cce_4717 and cce_2319 and cce_2318 and cce_2317 and cce_2224 and cce_2223 and cce_2222 and cce_2221 and cce_1692 and cce_1693 and cce_1176) or (cce_1764 and cce_1763 and cce_4717 and cce_2319 and cce_2318 and cce_2317 and cce_2224 and cce_2223 and cce_2222 and cce_2221 and cce_2295 and cce_2494 and cce_1176) or (cce_1764 and cce_1763 and cce_4717 and cce_2319 and cce_2318 and cce_2317 and cce_2224 and cce_2223 and cce_2222 and cce_2221 and cce_0603 and cce_2494 and cce_1176) or (cce_1764 and cce_1763 and cce_4717 and cce_2319 and cce_2318 and cce_2317 and cce_2224 and cce_2223 and cce_2222 and cce_2221 and cce_1692 and cce_2494 and cce_1176)

7. cytochrome quinol oxidoreductase proton pumping
   4 H+ [cytosol] + 0.5 O2 [cytosol] + Plastoquinol 9 [cytosol] → H2O [cytosol] + 4 H [extracellular] + Plastoquinone 9 [cytosol]
   Genes: (cce_4109 and cce_4110 and cce_4111) or (cce_4813 and cce_4814 and cce_4815)

8. NADH dehydrogenase type II not proton pumping, EC 1.6.99.3
   H+ + Nicotinamide adenine dinucleotide reduced + Plastoquinone 9 → NAD+ + Plastoquinol 9  (cytosol)
   Genes: (cce_3662) or (cce_4406) or (cce_0624) or (cce_4052) or (cce_4103) or (cce_0154)

9. cytochrome quinol oxidoreductase cytochrome bd
   2 H+ [cytosol] + 0.5 O2 [cytosol] + Plastoquinol 9 [cytosol] → H2O [cytosol] + 2 H [extracellular] + Plastoquinone 9 [cytosol]
   Genes: cce_3414 and cce_3415

Genes: cce_1506, cce_1508, cce_1507, cce_1345, cce_1511, cce_1512, cce_4487, cce_1503, cce_4489, cce_2813, cce_4488, cce_4483, cce_1975, cce_1976, cce_1977, cce_0589, cce_1107, cce_0590, cce_4329, cce_1764, cce_1763, cce_4717, cce_2319, cce_2318, cce_2317, cce_2224, cce_2223, cce_2222, cce_2221, cce_2295, cce_3522, cce_1176, cce_0603, cce_1692, cce_1690, cce_4299, cce_0604, cce_1693, cce_2494, cce_3662, cce_4406, cce_0624, cce_4052, cce_4103, cce_0154, cce_2170, cce_5174, cce_4109, cce_4110, cce_4111, cce_4813, cce_4814, cce_4815, cce_3414, cce_3415